AGORA2 Escherichia coli KTE183: Transport, periplasmatic (part 3 of 6)
Organism: Escherichia coli KTE183
1140 reactions.

reaction | equation | compartment | EC | gene rule | PMID
Cuabcpp: Copper transport via ABC system, periplasmatic | ATP [cytosol] + Cu2+ [periplasm] + H2O [cytosol] → ADP [cytosol] + Cu2+ [cytosol] + H+ [cytosol] + phosphate [cytosol] | several | - | - | -
Cut1pp: Copper export via ATPase, periplasmatic | ATP [cytosol] + Cu2+ [cytosol] + H2O [cytosol] → ADP [cytosol] + Cu2+ [periplasm] + H+ [cytosol] + phosphate [cytosol] | several | - | - | -
CVM1GLUCtex: cerivastatin-M1-glucuronide diffusion extracellular to periplasm | cerivastatin-M1-glucuronide [extracellular space] ⇌ cerivastatin-M1-glucuronide [periplasm] | several | - | - | -
CVM1GLUCt2pp: Glucuronate transport in via proton symport cerivastatin-M1-glucuronide, periplasmatic | cerivastatin-M1-glucuronide [periplasm] + H+ [periplasm] → cerivastatin-M1-glucuronide [cytosol] + H+ [cytosol] | several | - | - | -
CVM23GLUCtex: cerivastatin-M23-glucuronide diffusion extracellular to periplasm | cerivastatin-M23-glucuronide [extracellular space] ⇌ cerivastatin-M23-glucuronide [periplasm] | several | - | - | -
CVM23GLUCt2pp: Glucuronate transport in via proton symport cerivastatin-M23-glucuronide, periplasmatic | cerivastatin-M23-glucuronide [periplasm] + H+ [periplasm] → cerivastatin-M23-glucuronide [cytosol] + H+ [cytosol] | several | - | - | -
CYTDtex: Cytidine diffusion extracellular to periplasm | Cytidine [extracellular space] ⇌ Cytidine [periplasm] | several | - | - | -
CYTDt2rpp: Cytidine Transport in via Proton Symport, Reversible, periplasmatic | Cytidine [periplasm] + H+ [periplasm] ⇌ Cytidine [cytosol] + H+ [cytosol] | several | - | - | -
CZPtex: Clonazepam diffusion extracellular to periplasm | Clonazepam [extracellular space] ⇌ Clonazepam [periplasm] | several | - | - | -
DAA_GLCtex: Deaminated Amiodarone Glucuronide (M14) diffusion extracellular to periplasm | Deaminated Amiodarone Glucuronide (M14) [extracellular space] ⇌ Deaminated Amiodarone Glucuronide (M14) [periplasm] | several | - | - | -
DAA_GLCt2pp: Glucuronate transport in via proton symport Deaminated Amiodarone Glucuronide (M14), periplasmatic | Deaminated Amiodarone Glucuronide (M14) [periplasm] + H+ [periplasm] → Deaminated Amiodarone Glucuronide (M14) [cytosol] + H+ [cytosol] | several | - | - | -
DAAtepp: beta-glucuronidase reaction product export Deaminated Amiodarone (M5), periplasmatic | Deaminated Amiodarone (M5) [cytosol] → Deaminated Amiodarone (M5) [periplasm] | several | - | - | -
DAAtex: Deaminated Amiodarone (M5) diffusion extracellular to periplasm | Deaminated Amiodarone (M5) [extracellular space] ⇌ Deaminated Amiodarone (M5) [periplasm] | several | - | - | -
DAD_2tex: 2-deoxyadenosine diffusion extracellular to periplasm | 2-deoxyadenosine [extracellular space] ⇌ 2-deoxyadenosine [periplasm] | several | - | - | -
DADNt2rpp: deoxyadenosine transport in via proton symport reversible, periplasmatic | 2-deoxyadenosine [periplasm] + H+ [periplasm] ⇌ 2-deoxyadenosine [cytosol] + H+ [cytosol] | several | - | - | -
DCF_GLCtex: Diclofenac Acyl Glucuronide diffusion extracellular to periplasm | Diclofenac Acyl Glucuronide [extracellular space] ⇌ Diclofenac Acyl Glucuronide [periplasm] | several | - | - | -
DCF_GLCt2pp: Glucuronate transport in via proton symport Diclofenac Acyl Glucuronide, periplasmatic | Diclofenac Acyl Glucuronide [periplasm] + H+ [periplasm] → Diclofenac Acyl Glucuronide [cytosol] + H+ [cytosol] | several | - | - | -
DCFtepp: beta-glucuronidase reaction product export Diclofenac, periplasmatic | Diclofenac [cytosol] → Diclofenac [periplasm] | several | - | - | -
DCFtex: Diclofenac diffusion extracellular to periplasm | Diclofenac [extracellular space] ⇌ Diclofenac [periplasm] | several | - | - | -
DCHACtex: deoxycholic acid diffusion extracellular to periplasm | deoxycholic acid [extracellular space] ⇌ deoxycholic acid [periplasm] | several | - | - | -
DCYTtex: Deoxycytidine diffusion extracellular to periplasm | Deoxycytidine [extracellular space] ⇌ Deoxycytidine [periplasm] | several | - | - | -
DCYTt2rpp: deoxycytidine transport in via proton symport reversible, periplasmatic | Deoxycytidine [periplasm] + H+ [periplasm] ⇌ Deoxycytidine [cytosol] + H+ [cytosol] | several | - | - | -
DDEA_GLCtex: Di-N-Desethylamiodarone Glucuronide Conjugate (DDEA_Glc)  diffusion extracellular to periplasm | Di-N-Desethylamiodarone Glucuronide Conjugate (DDEA_Glc) [extracellular space] ⇌ Di-N-Desethylamiodarone Glucuronide Conjugate (DDEA_Glc) [periplasm] | several | - | - | -
DDEA_GLCt2pp: Glucuronate transport in via proton symport Di-N-Desethylamiodarone Glucuronide Conjugate (DDEA_Glc), periplasmatic | Di-N-Desethylamiodarone Glucuronide Conjugate (DDEA_Glc) [periplasm] + H+ [periplasm] → Di-N-Desethylamiodarone Glucuronide Conjugate (DDEA_Glc) [cytosol] + H+ [cytosol] | several | - | - | -
DDEAtepp: beta-glucuronidase reaction product export Di-N-Desethylamiodarone (DDEA), periplasmatic | Di-N-Desethylamiodarone (DDEA) [cytosol] → Di-N-Desethylamiodarone (DDEA) [periplasm] | several | - | - | -
DDEAtex: Di-N-Desethylamiodarone (DDEA)  diffusion extracellular to periplasm | Di-N-Desethylamiodarone (DDEA) [extracellular space] ⇌ Di-N-Desethylamiodarone (DDEA) [periplasm] | several | - | - | -
DES_ASTZL_GLCtex: Desmethylastemozole Glucuronide diffusion extracellular to periplasm | Desmethylastemozole Glucuronide [extracellular space] ⇌ Desmethylastemozole Glucuronide [periplasm] | several | - | - | -
DES_ASTZL_GLCt2pp: Glucuronate transport in via proton symport Desmethylastemozole Glucuronide, periplasmatic | Desmethylastemozole Glucuronide [periplasm] + H+ [periplasm] → Desmethylastemozole Glucuronide [cytosol] + H+ [cytosol] | several | - | - | -
DES_ASTZLtepp: beta-glucuronidase reaction product export Desmethylastemizole, periplasmatic | Desmethylastemizole [cytosol] → Desmethylastemizole [periplasm] | several | - | - | -
DES_ASTZLtex: Desmethylastemizole diffusion extracellular to periplasm | Desmethylastemizole [extracellular space] ⇌ Desmethylastemizole [periplasm] | several | - | - | -
DFDCYTDtex: Gemcitabine diffusion extracellular to periplasm | Gemcitabine [extracellular space] ⇌ Gemcitabine [periplasm] | several | - | - | -
DFDCYTDDepp: Cytidine Deaminase (Gemcitabine), periplasmatic | Gemcitabine + H2O + H+ → 2,2-Difluorodeoxyuridine + Ammonium | periplasm | - | - | -
DFDURItex: 2,2-Difluorodeoxyuridine diffusion extracellular to periplasm | 2,2-Difluorodeoxyuridine [extracellular space] ⇌ 2,2-Difluorodeoxyuridine [periplasm] | several | - | - | -
DGCHOLtex: glycochenodeoxycholate diffusion extracellular to periplasm | glycochenodeoxycholate [extracellular space] ⇌ glycochenodeoxycholate [periplasm] | several | - | - | -
DGSNtex: Deoxyguanosine diffusion extracellular to periplasm | Deoxyguanosine [extracellular space] ⇌ Deoxyguanosine [periplasm] | several | - | - | -
DGSNt2pp: deoxyguanosine transport in via proton symport, periplasmatic | Deoxyguanosine [periplasm] + H+ [periplasm] → Deoxyguanosine [cytosol] + H+ [cytosol] | several | - | - | -
DH5FURAtex: 5,6-Dihydro-5-fluorouracil diffusion extracellular to periplasm | 5,6-Dihydro-5-fluorouracil [extracellular space] ⇌ 5,6-Dihydro-5-fluorouracil [periplasm] | several | - | - | -
DH5FURAtpp: 5,6-Dihydro 5-Fluoro Uracil Transport via Faciliated Diffusion, periplasmatic | 5,6-Dihydro-5-fluorouracil [periplasm] ⇌ 5,6-Dihydro-5-fluorouracil [cytosol] | several | - | - | -
DIGOXIN_GLCtex: Digoxin 16-Glucuronide diffusion extracellular to periplasm | Digoxin 16-Glucuronide [extracellular space] ⇌ Digoxin 16-Glucuronide [periplasm] | several | - | - | -
DIGOXIN_GLCt2pp: Glucuronate transport in via proton symport Digoxin 16-Glucuronide, periplasmatic | Digoxin 16-Glucuronide [periplasm] + H+ [periplasm] → Digoxin 16-Glucuronide [cytosol] + H+ [cytosol] | several | - | - | -
DIGOXINtepp: beta-glucuronidase reaction product export Digoxin, periplasmatic | Digoxin [cytosol] → Digoxin [periplasm] | several | - | - | -
DIGOXINtex: Digoxin diffusion extracellular to periplasm | Digoxin [extracellular space] ⇌ Digoxin [periplasm] | several | - | - | -
DINtex: Deoxyinosine diffusion extracellular to periplasm | Deoxyinosine [extracellular space] ⇌ Deoxyinosine [periplasm] | several | - | - | -
DINSt2pp: deoxyinosine transport in via proton symport, periplasmatic | Deoxyinosine [periplasm] + H+ [periplasm] → Deoxyinosine [cytosol] + H+ [cytosol] | several | - | - | -
DLB_GLCtex: Deleobuvir Glucuronide diffusion extracellular to periplasm | Deleobuvir Glucuronide [extracellular space] ⇌ Deleobuvir Glucuronide [periplasm] | several | - | - | -
DLB_GLCt2pp: Glucuronate transport in via proton symport Deleobuvir Glucuronide, periplasmatic | Deleobuvir Glucuronide [periplasm] + H+ [periplasm] → Deleobuvir Glucuronide [cytosol] + H+ [cytosol] | several | - | - | -
DLBtepp: beta-glucuronidase reaction product export Deleobuvir, periplasmatic | Deleobuvir [cytosol] → Deleobuvir [periplasm] | several | - | - | -
DLBtex: Deleobuvir diffusion extracellular to periplasm | Deleobuvir [extracellular space] ⇌ Deleobuvir [periplasm] | several | - | - | -
DMAtex: Dimethylamine diffusion extracellular to periplasm | Dimethylamine [extracellular space] ⇌ Dimethylamine [periplasm] | several | - | - | -
DMAt2rpp: Dimethylamine transport via proton symport, reversible, periplasmatic | Dimethylamine [periplasm] + H+ [periplasm] ⇌ Dimethylamine [cytosol] + H+ [cytosol] | several | - | - | -
DMSOtex: Dimethyl sulfoxide diffusion extracellular to periplasm | Dimethyl sulfoxide [extracellular space] ⇌ Dimethyl sulfoxide [periplasm] | several | - | - | -
DMStex: Dimethyl sulfide diffusion extracellular to periplasm | Dimethyl sulfide [extracellular space] ⇌ Dimethyl sulfide [periplasm] | several | - | - | -
DNPZ_5DEStepp: beta-glucuronidase reaction product export 5-O-Desmethyl Donepezil, periplasmatic | 5-O-Desmethyl Donepezil [cytosol] → 5-O-Desmethyl Donepezil [periplasm] | several | - | - | -
DNPZ_5DEStex: 5-O-Desmethyl Donepezil diffusion extracellular to periplasm | 5-O-Desmethyl Donepezil [extracellular space] ⇌ 5-O-Desmethyl Donepezil [periplasm] | several | - | - | -
DNPZ_6DEStepp: beta-glucuronidase reaction product export 6-O-Desmethyldonepezil, periplasmatic | 6-O-Desmethyldonepezil [cytosol] → 6-O-Desmethyldonepezil [periplasm] | several | - | - | -
DNPZ_6DEStex: 6-O-Desmethyldonepezil diffusion extracellular to periplasm | 6-O-Desmethyldonepezil [extracellular space] ⇌ 6-O-Desmethyldonepezil [periplasm] | several | - | - | -
DNPZ_M11tex: Donepezil Metabolite M11 diffusion extracellular to periplasm | Donepezil Metabolite M11 [extracellular space] ⇌ Donepezil Metabolite M11 [periplasm] | several | - | - | -
DNPZ_M11t2pp: Glucuronate transport in via proton symport Donepezil Metabolite M11, periplasmatic | Donepezil Metabolite M11 [periplasm] + H+ [periplasm] → Donepezil Metabolite M11 [cytosol] + H+ [cytosol] | several | - | - | -
DNPZ_M12tex: Donepezil Metabolite M12 diffusion extracellular to periplasm | Donepezil Metabolite M12 [extracellular space] ⇌ Donepezil Metabolite M12 [periplasm] | several | - | - | -
DNPZ_M12t2pp: Glucuronate transport in via proton symport Donepezil Metabolite M12, periplasmatic | Donepezil Metabolite M12 [periplasm] + H+ [periplasm] → Donepezil Metabolite M12 [cytosol] + H+ [cytosol] | several | - | - | -
DNPZ_M13tex: Donepezil Metabolite M13 diffusion extracellular to periplasm | Donepezil Metabolite M13 [extracellular space] ⇌ Donepezil Metabolite M13 [periplasm] | several | - | - | -
DNPZ_M13t2pp: Glucuronate transport in via proton symport Donepezil Metabolite M13, periplasmatic | Donepezil Metabolite M13 [periplasm] + H+ [periplasm] → Donepezil Metabolite M13 [cytosol] + H+ [cytosol] | several | - | - | -
DNPZ_M14tex: Donepezil Metabolite M14 diffusion extracellular to periplasm | Donepezil Metabolite M14 [extracellular space] ⇌ Donepezil Metabolite M14 [periplasm] | several | - | - | -
DNPZ_M14t2pp: Glucuronate transport in via proton symport Donepezil Metabolite M14, periplasmatic | Donepezil Metabolite M14 [periplasm] + H+ [periplasm] → Donepezil Metabolite M14 [cytosol] + H+ [cytosol] | several | - | - | -
DNPZ_M9tepp: beta-glucuronidase reaction product export Donepezil Metabolite M9, periplasmatic | Donepezil Metabolite M9 [cytosol] → Donepezil Metabolite M9 [periplasm] | several | - | - | -
DNPZ_M9tex: Donepezil Metabolite M9 diffusion extracellular to periplasm | Donepezil Metabolite M9 [extracellular space] ⇌ Donepezil Metabolite M9 [periplasm] | several | - | - | -
DOH_ETR_GLCtex: Etravarine Dihydroxylated Glucuronide diffusion extracellular to periplasm | Etravarine Dihydroxylated Glucuronide [extracellular space] ⇌ Etravarine Dihydroxylated Glucuronide [periplasm] | several | - | - | -
DOH_ETR_GLCt2pp: Glucuronate transport in via proton symport Etravarine Dihydroxylated Glucuronide, periplasmatic | Etravarine Dihydroxylated Glucuronide [periplasm] + H+ [periplasm] → Etravarine Dihydroxylated Glucuronide [cytosol] + H+ [cytosol] | several | - | - | -
DOH_ETRtepp: beta-glucuronidase reaction product export Etravarine Dihydroxylated (M4  M5  M6), periplasmatic | Etravarine Dihydroxylated (M4, M5, M6) [cytosol] → Etravarine Dihydroxylated (M4, M5, M6) [periplasm] | several | - | - | -
DOH_ETRtex: Etravarine Dihydroxylated (M4, M5, M6) diffusion extracellular to periplasm | Etravarine Dihydroxylated (M4, M5, M6) [extracellular space] ⇌ Etravarine Dihydroxylated (M4, M5, M6) [periplasm] | several | - | - | -
DOH_VCZ_GLCtex: Dihydroxyvoriconazole Glucuronide diffusion extracellular to periplasm | Dihydroxyvoriconazole Glucuronide [extracellular space] ⇌ Dihydroxyvoriconazole Glucuronide [periplasm] | several | - | - | -
DOH_VCZ_GLCt2pp: Glucuronate transport in via proton symport Dihydroxyvoriconazole Glucuronide, periplasmatic | Dihydroxyvoriconazole Glucuronide [periplasm] + H+ [periplasm] → Dihydroxyvoriconazole Glucuronide [cytosol] + H+ [cytosol] | several | - | - | -
DOH_VCZtepp: beta-glucuronidase reaction product export Dihydroxyvoriconazole, periplasmatic | Dihydroxyvoriconazole [cytosol] → Dihydroxyvoriconazole [periplasm] | several | - | - | -
DOH_VCZtex: Dihydroxyvoriconazole diffusion extracellular to periplasm | Dihydroxyvoriconazole [extracellular space] ⇌ Dihydroxyvoriconazole [periplasm] | several | - | - | -
DRIBtex: 2-deoxy-D-ribose diffusion extracellular to periplasm | 2-deoxy-D-ribose [extracellular space] ⇌ 2-deoxy-D-ribose [periplasm] | several | - | - | -
DRIBabcpp: Deoxyribose transport via ABC system, periplasmatic | ATP [cytosol] + 2-deoxy-D-ribose [periplasm] + H2O [cytosol] → ADP [cytosol] + 2-deoxy-D-ribose [cytosol] + H+ [cytosol] + phosphate [cytosol] | several | - | - | -
DURItex: Deoxyuridine diffusion extracellular to periplasm | Deoxyuridine [extracellular space] ⇌ Deoxyuridine [periplasm] | several | - | - | -
DURIt2pp: deoxyuridine transport in via proton symport, periplasmatic | Deoxyuridine [periplasm] + H+ [periplasm] → Deoxyuridine [cytosol] + H+ [cytosol] | several | - | - | -
DXO_GLCtex: Dextrorphan O-Glucuronide diffusion extracellular to periplasm | Dextrorphan O-Glucuronide [extracellular space] ⇌ Dextrorphan O-Glucuronide [periplasm] | several | - | - | -
DXO_GLCt2pp: Glucuronate transport in via proton symport Dextrorphan O-Glucuronide, periplasmatic | Dextrorphan O-Glucuronide [periplasm] + H+ [periplasm] → Dextrorphan O-Glucuronide [cytosol] + H+ [cytosol] | several | - | - | -
DXOtepp: beta-glucuronidase reaction product export Dextrorphan, periplasmatic | Dextrorphan [cytosol] → Dextrorphan [periplasm] | several | - | - | -
DXOtex: Dextrorphan diffusion extracellular to periplasm | Dextrorphan [extracellular space] ⇌ Dextrorphan [periplasm] | several | - | - | -
EFV_GLCtex: Efavirenz Glucuronide diffusion extracellular to periplasm | Efavirenz Glucuronide [extracellular space] ⇌ Efavirenz Glucuronide [periplasm] | several | - | - | -
EFV_GLCt2pp: Glucuronate transport in via proton symport Efavirenz Glucuronide, periplasmatic | Efavirenz Glucuronide [periplasm] + H+ [periplasm] → Efavirenz Glucuronide [cytosol] + H+ [cytosol] | several | - | - | -
EFVtepp: beta-glucuronidase reaction product export Efavirenz, periplasmatic | Efavirenz [cytosol] → Efavirenz [periplasm] | several | - | - | -
EFVtex: Efavirenz diffusion extracellular to periplasm | Efavirenz [extracellular space] ⇌ Efavirenz [periplasm] | several | - | - | -
ELTR_GLCtex: Eltrombopag Glucuronide (M2) diffusion extracellular to periplasm | Eltrombopag Glucuronide (M2) [extracellular space] ⇌ Eltrombopag Glucuronide (M2) [periplasm] | several | - | - | -
ELTR_GLCt2pp: Glucuronate transport in via proton symport Eltrombopag Glucuronide (M2), periplasmatic | Eltrombopag Glucuronide (M2) [periplasm] + H+ [periplasm] → Eltrombopag Glucuronide (M2) [cytosol] + H+ [cytosol] | several | - | - | -
ELTR_M3tex: Eltrombopag M3 (Glucuronide Conjugate) diffusion extracellular to periplasm | Eltrombopag M3 (Glucuronide Conjugate) [extracellular space] ⇌ Eltrombopag M3 (Glucuronide Conjugate) [periplasm] | several | - | - | -
ELTR_M3t2pp: Glucuronate transport in via proton symport Eltrombopag M3 (Glucuronide Conjugate), periplasmatic | Eltrombopag M3 (Glucuronide Conjugate) [periplasm] + H+ [periplasm] → Eltrombopag M3 (Glucuronide Conjugate) [cytosol] + H+ [cytosol] | several | - | - | -
ELTR_M4tex: Eltrombopag M4 (Glucuronide Conjugate) diffusion extracellular to periplasm | Eltrombopag M4 (Glucuronide Conjugate) [extracellular space] ⇌ Eltrombopag M4 (Glucuronide Conjugate) [periplasm] | several | - | - | -
ELTR_M4t2pp: Glucuronate transport in via proton symport Eltrombopag M4 (Glucuronide Conjugate), periplasmatic | Eltrombopag M4 (Glucuronide Conjugate) [periplasm] + H+ [periplasm] → Eltrombopag M4 (Glucuronide Conjugate) [cytosol] + H+ [cytosol] | several | - | - | -
ELTRtepp: beta-glucuronidase reaction product export Eltrombopag, periplasmatic | Eltrombopag [cytosol] → Eltrombopag [periplasm] | several | - | - | -
ELTRtex: Eltrombopag diffusion extracellular to periplasm | Eltrombopag [extracellular space] ⇌ Eltrombopag [periplasm] | several | - | - | -
ESTRADIOLGLCtex: 17beta-estradiol 3-glucosiduronic acid diffusion extracellular to periplasm | 17beta-estradiol 3-glucosiduronic acid [extracellular space] ⇌ 17beta-estradiol 3-glucosiduronic acid [periplasm] | several | - | - | -
ESTRADIOLGLCt2ipp: Glucuronate transport in via proton symport estradiol-17-glucuronide, periplasmatic | 17beta-estradiol 3-glucosiduronic acid [periplasm] + H+ [periplasm] → 17beta-estradiol 3-glucosiduronic acid [cytosol] + H+ [cytosol] | several | - | - | -
ESTRADIOLtepp: beta-glucuronidase reaction product export estradiol, periplasmatic | Estradiol c [cytosol] → Estradiol c [periplasm] | several | - | - | -
ESTRADIOLtex: estradiol diffusion extracellular to periplasm | Estradiol c [extracellular space] ⇌ Estradiol c [periplasm] | several | - | - | -
ESTRIOLGLCtex: 16-Glucuronide-estriol diffusion extracellular to periplasm | 16-Glucuronide-estriol [extracellular space] ⇌ 16-Glucuronide-estriol [periplasm] | several | - | - | -
ESTRIOLGLCt2pp: Glucuronate transport in via proton symport estriol-16-glucuronide, periplasmatic | 16-Glucuronide-estriol [periplasm] + H+ [periplasm] → 16-Glucuronide-estriol [cytosol] + H+ [cytosol] | several | - | - | -
ESTRIOLtepp: beta-glucuronidase reaction product export estriol, periplasmatic | Estriol c [cytosol] → Estriol c [periplasm] | several | - | - | -
ESTRIOLtex: estriol diffusion extracellular to periplasm | Estriol c [extracellular space] ⇌ Estriol c [periplasm] | several | - | - | -
ESTRONEGLCtex: estrone 3-glucosiduronic acid diffusion extracellular to periplasm | estrone 3-glucosiduronic acid [extracellular space] ⇌ estrone 3-glucosiduronic acid [periplasm] | several | - | - | -
ESTRONEGLCt2pp: Glucuronate transport in via proton symport Estrone-3-glucuronide, periplasmatic | estrone 3-glucosiduronic acid [periplasm] + H+ [periplasm] → estrone 3-glucosiduronic acid [cytosol] + H+ [cytosol] | several | - | - | -
ESTRONEtex: estrone diffusion extracellular to periplasm | Estrone cytosol [extracellular space] ⇌ Estrone cytosol [periplasm] | several | - | - | -
ESTRONEtpp: beta-glucuronidase reaction product export estrone, periplasmatic | Estrone cytosol [cytosol] → Estrone cytosol [periplasm] | several | - | - | -
ETHAtex: etha[c] diffusion extracellular to periplasm | Ethanolamine [extracellular space] ⇌ Ethanolamine [periplasm] | several | - | - | -
ETHAt2pp: Ethanolamine transport in via proton symport, periplasmatic | Ethanolamine [periplasm] + H+ [periplasm] → Ethanolamine [cytosol] + H+ [cytosol] | several | - | - | -
ETHSO3tex: ethanesulfonate diffusion extracellular to periplasm | ethanesulfonate [extracellular space] ⇌ ethanesulfonate [periplasm] | several | - | - | -
ETHSO3abcpp: ethanesulfonate transport via ABC system, periplasmatic | ATP [cytosol] + ethanesulfonate [periplasm] + H2O [cytosol] → ADP [cytosol] + ethanesulfonate [cytosol] + H+ [cytosol] + phosphate [cytosol] | several | - | - | -
ETOHtex: ethanol diffusion extracellular to periplasm | Ethanol [extracellular space] ⇌ Ethanol [periplasm] | several | - | - | -
ETOHt2rpp: ethanol reversible transport via proton symport, periplasmatic | Ethanol [periplasm] + H+ [periplasm] ⇌ Ethanol [cytosol] + H+ [cytosol] | several | - | - | -
EZTMB_GLCtex: Ezetimibe Glucuronide diffusion extracellular to periplasm | Ezetimibe Glucuronide [extracellular space] ⇌ Ezetimibe Glucuronide [periplasm] | several | - | - | -
EZTMB_GLCt2pp: Glucuronate transport in via proton symport Ezetimibe Glucuronide, periplasmatic | Ezetimibe Glucuronide [periplasm] + H+ [periplasm] → Ezetimibe Glucuronide [cytosol] + H+ [cytosol] | several | - | - | -
EZTMBtepp: beta-glucuronidase reaction product export Ezetimibe, periplasmatic | Ezetimibe [cytosol] → Ezetimibe [periplasm] | several | - | - | -
EZTMBtex: Ezetimibe diffusion extracellular to periplasm | Ezetimibe [extracellular space] ⇌ Ezetimibe [periplasm] | several | - | - | -
FALDtex: formaldehyde diffusion extracellular to periplasm | formaldehyde [extracellular space] ⇌ formaldehyde [periplasm] | several | - | - | -
r1421pp: Free Diffusion, periplasmatic | formaldehyde [periplasm] ⇌ formaldehyde [cytosol] | several | - | - | -
FCSNtex: 5-Fluorocytosine diffusion extracellular to periplasm | 5-Fluorocytosine [extracellular space] ⇌ 5-Fluorocytosine [periplasm] | several | - | - | -
FCSNtpp: 5-fluorocytosine transport via Faciliated Diffusion, periplasmatic | 5-Fluorocytosine [periplasm] ⇌ 5-Fluorocytosine [cytosol] | several | - | - | -
FE2tex: Fe2+ diffusion extracellular to periplasm | Fe2+ [extracellular space] ⇌ Fe2+ [periplasm] | several | - | - | -
FE2abcpp: iron (II) transport via ABC system, periplasmatic | ATP [cytosol] + Fe2+ [periplasm] + H2O [cytosol] → ADP [cytosol] + Fe2+ [cytosol] + H+ [cytosol] + phosphate [cytosol] | several | - | - | -
FE3tex: Fe3+ diffusion extracellular to periplasm | Fe3+ [extracellular space] ⇌ Fe3+ [periplasm] | several | - | - | -
FE3abcpp: iron (III) transport via ABC system, periplasmatic | ATP [cytosol] + Fe3+ [periplasm] + H2O [cytosol] → ADP [cytosol] + Fe3+ [cytosol] + H+ [cytosol] + phosphate [cytosol] | several | 3.6.3.30 | - | -
FE3t4pp: iron III transport, periplasmatic | Fe3+ [periplasm] → Fe3+ [cytosol] | several | - | - | -
FECRMtex: Ferrichrome diffusion extracellular to periplasm | Ferrichrome [extracellular space] ⇌ Ferrichrome [periplasm] | several | - | - | -
FECRMabcpp: Ferrichrome transport via ABC module, periplasmatic | ATP [cytosol] + Ferrichrome [periplasm] + H2O [cytosol] → ADP [cytosol] + Ferrichrome [cytosol] + H+ [cytosol] + phosphate [cytosol] | several | 3.6.3.34 | - | -
FOLtepp: Folate secretion, periplasmatic | Folate [cytosol] → Folate [periplasm] | several | - | - | -
FOLtex: Folate diffusion extracellular to periplasm | Folate [extracellular space] ⇌ Folate [periplasm] | several | - | - | -
FORtex: Formate diffusion extracellular to periplasm | Formate [extracellular space] ⇌ Formate [periplasm] | several | - | - | -
FORtpp: formate transport via diffusion, periplasmatic | Formate [periplasm] ⇌ Formate [cytosol] | several | - | - | -
FRUURtex: D-Fructuronate diffusion extracellular to periplasm | D-Fructuronate [extracellular space] ⇌ D-Fructuronate [periplasm] | several | - | - | -
FRUURt2rpp: D-fructuronate transport via proton symport, reversible, periplasmatic | D-Fructuronate [periplasm] + H+ [periplasm] ⇌ D-Fructuronate [cytosol] + H+ [cytosol] | several | - | - | -
FRUtex: D-Fructose diffusion extracellular to periplasm | D-Fructose [extracellular space] ⇌ D-Fructose [periplasm] | several | - | - | -
FRUptspp: D-fructose transport via PEP:Pyr PTS, periplasmatic | D-Fructose [periplasm] + Phosphoenolpyruvate [cytosol] → D-Fructose 1-phosphate [cytosol] + Pyruvate [cytosol] | several | - | - | -
FUC1P_Ltex: L-Fucose 1-phosphate diffusion extracellular to periplasm | L-Fucose 1-phosphate [extracellular space] ⇌ L-Fucose 1-phosphate [periplasm] | several | - | - | -
F1PPtpp: Fucose 1-phosphate transport via phosphate antiport, periplasmatic | L-Fucose 1-phosphate [periplasm] + 2 phosphate [cytosol] ⇌ L-Fucose 1-phosphate [cytosol] + 2 phosphate [periplasm] | several | - | - | -
FUMtex: Fumarate diffusion extracellular to periplasm | Fumarate [extracellular space] ⇌ Fumarate [periplasm] | several | - | - | -
FUMt2_2pp: Fumarate transport via proton symport (2 H), periplasmatic | Fumarate [periplasm] + 2 H+ [periplasm] → Fumarate [cytosol] + 2 H+ [cytosol] | several | - | - | -
FUMtpp: Fumarate transport via diffusion, periplasmatic | Fumarate [cytosol] ⇌ Fumarate [periplasm] | several | - | - | -
FUMt2pp: fumarate irreversible transport via symport, periplasmatic | Fumarate [periplasm] + H+ [periplasm] → Fumarate [cytosol] + H+ [cytosol] | several | - | - | -
FVSGLUCtex: fluvstatin-glucuronide diffusion extracellular to periplasm | fluvstatin-glucuronide [extracellular space] ⇌ fluvstatin-glucuronide [periplasm] | several | - | - | -
FVSGLUCt2pp: Glucuronate transport in via proton symport fluvstatin-glucuronide, periplasmatic | fluvstatin-glucuronide [periplasm] + H+ [periplasm] → fluvstatin-glucuronide [cytosol] + H+ [cytosol] | several | - | - | -
FVSTETGLUtex: des-isopropyl-dihydro-fluvastatin-tetranor-glucuronide diffusion extracellular to periplasm | des-isopropyl-dihydro-fluvastatin-tetranor-glucuronide [extracellular space] ⇌ des-isopropyl-dihydro-fluvastatin-tetranor-glucuronide [periplasm] | several | - | - | -
FVSTETGLUt2pp: Glucuronate transport in via proton symport des-isopropyl-dihydro-fluvastatin-tetranor-glucuronide, periplasmatic | des-isopropyl-dihydro-fluvastatin-tetranor-glucuronide [periplasm] + H+ [periplasm] → des-isopropyl-dihydro-fluvastatin-tetranor-glucuronide [cytosol] + H+ [cytosol] | several | - | - | -
FVSTETtepp: beta-glucuronidase reaction product export des-isopropyl-dihydro-fluvastatin-tetranor, periplasmatic | des-isopropyl-dihydro-fluvastatin-tetranor [cytosol] → des-isopropyl-dihydro-fluvastatin-tetranor [periplasm] | several | - | - | -
FVSTETtex: des-isopropyl-dihydro-fluvastatin-tetranor diffusion extracellular to periplasm | des-isopropyl-dihydro-fluvastatin-tetranor [extracellular space] ⇌ des-isopropyl-dihydro-fluvastatin-tetranor [periplasm] | several | - | - | -
FVStepp: beta-glucuronidase reaction product export fluvastatin, periplasmatic | fluvastatin [cytosol] → fluvastatin [periplasm] | several | - | - | -
FVStex: fluvastatin diffusion extracellular to periplasm | fluvastatin [extracellular space] ⇌ fluvastatin [periplasm] | several | - | - | -
G6Ptex: D-Glucose 6-phosphate diffusion extracellular to periplasm | D-Glucose 6-phosphate [extracellular space] ⇌ D-Glucose 6-phosphate [periplasm] | several | - | - | -
G6Pt6_2pp: Glucose-6-phosphate transport via phosphate antiport, periplasmatic | D-Glucose 6-phosphate [periplasm] + 2 phosphate [cytosol] → D-Glucose 6-phosphate [cytosol] + 2 phosphate [periplasm] | several | - | - | -
GALCTN_Dtex: D-Galactonate diffusion extracellular to periplasm | D-Galactonate [extracellular space] ⇌ D-Galactonate [periplasm] | several | - | - | -
GALCTNt2rpp: D-galactonate transport via proton symport, reversible, periplasmatic | D-Galactonate [periplasm] + H+ [periplasm] ⇌ D-Galactonate [cytosol] + H+ [cytosol] | several | - | - | -
GALCT_Dtex: D-Galactarate diffusion extracellular to periplasm | D-Galactarate [extracellular space] ⇌ D-Galactarate [periplasm] | several | - | - | -
GALACtpp: galactarate transport in via proton symport, periplasmatic | D-Galactarate [periplasm] + H+ [periplasm] ⇌ D-Galactarate [cytosol] + H+ [cytosol] | several | - | - | -
GALTtex: galactitol diffusion extracellular to periplasm | galactitol [extracellular space] ⇌ galactitol [periplasm] | several | - | - | -
GALTptspp: Galactitol transport via PEP:Pyr PTS, periplasmatic | galactitol [periplasm] + Phosphoenolpyruvate [cytosol] → Galactitol 1-phosphate [cytosol] + Pyruvate [cytosol] | several | - | - | -
GALURt2rpp: galacturonate transport in via proton symport, periplasmatic | D-Galacturonate [cytosol] + H+ [cytosol] ⇌ D-Galacturonate [periplasm] + H+ [periplasm] | several | - | - | -
GALURtex: D-Galacturonate diffusion extracellular to periplasm | D-Galacturonate [extracellular space] ⇌ D-Galacturonate [periplasm] | several | - | - | -
GALtex: D-Galactose diffusion extracellular to periplasm | D-Galactose [extracellular space] ⇌ D-Galactose [periplasm] | several | - | - | -
GALabcpp: D-galactose transport via ABC system, periplasmatic | ATP [cytosol] + D-Galactose [periplasm] + H2O [cytosol] → ADP [cytosol] + D-Galactose [cytosol] + H+ [cytosol] + phosphate [cytosol] | several | 3.6.3.17 | - | -
GALt1rpp: Galactose Transport (Uniport), periplasmatic | D-Galactose [periplasm] ⇌ D-Galactose [cytosol] | several | - | - | -
GALt2_2ipp: D-Galactose Transport via Proton Symport, periplasmatic | D-Galactose [periplasm] + 2 H+ [periplasm] → D-Galactose [cytosol] + 2 H+ [cytosol] | several | - | - | -
GAMtex: D-Glucosamine diffusion extracellular to periplasm | D-Glucosamine [extracellular space] ⇌ D-Glucosamine [periplasm] | several | - | - | -
GAMptspp: D-glucosamine transport via PEP:Pyr PTS, periplasmatic | D-Glucosamine [periplasm] + Phosphoenolpyruvate [cytosol] → D-Glucosamine 6-phosphate [cytosol] + Pyruvate [cytosol] | several | - | - | -
GBBTNtpp: gamma-butyrobetaine transport, periplasmatic | gamma-butyrobetaine [cytosol] → gamma-butyrobetaine [periplasm] | several | - | - | -
GCHOLAtex: Glycocholate diffusion extracellular to periplasm | glycocholate [extracellular space] ⇌ glycocholate [periplasm] | several | - | - | -
GLC3MEACPtex: glucuronide-conjugate of 3-methoxy-acetaminophen diffusion extracellular to periplasm | glucuronide-conjugate of 3-methoxy-acetaminophen [extracellular space] ⇌ glucuronide-conjugate of 3-methoxy-acetaminophen [periplasm] | several | - | - | -
GLC3MEACPt2pp: Glucuronate transport in via proton symport glucuronide-conjugate of 3-methoxy-acetaminophen, periplasmatic | glucuronide-conjugate of 3-methoxy-acetaminophen [periplasm] + H+ [periplasm] → glucuronide-conjugate of 3-methoxy-acetaminophen [cytosol] + H+ [cytosol] | several | - | - | -
GLCNtex: D-gluconate diffusion extracellular to periplasm | D-gluconate [extracellular space] ⇌ D-gluconate [periplasm] | several | - | - | -
GLCNt2rpp: D-gluconate transport via proton symport, reversible, periplasmatic | D-gluconate [periplasm] + H+ [periplasm] ⇌ D-gluconate [cytosol] + H+ [cytosol] | several | - | - | -
GLCRtex: D-glucarate(2-) diffusion extracellular to periplasm | D-glucarate(2-) [extracellular space] ⇌ D-glucarate(2-) [periplasm] | several | - | - | -
GLCRt2pp: glucarate transport in via proton symport, periplasmatic | D-glucarate(2-) [periplasm] + H+ [periplasm] ⇌ D-glucarate(2-) [cytosol] + H+ [cytosol] | several | - | - | -
GLCURtex: D-glucuronate diffusion extracellular to periplasm | D-glucuronate [extracellular space] ⇌ D-glucuronate [periplasm] | several | - | - | -
GLCURt2rpp: glucuronate transport in via proton symport, periplasmatic | D-glucuronate [periplasm] + H+ [periplasm] ⇌ D-glucuronate [cytosol] + H+ [cytosol] | several | - | - | -
GLC_Dtex: D-glucose diffusion extracellular to periplasm | D-glucose [extracellular space] ⇌ D-glucose [periplasm] | several | - | - | -
GLCabcpp: D-glucose transport via ABC system, periplasmatic | ATP [cytosol] + D-glucose [periplasm] + H2O [cytosol] → ADP [cytosol] + D-glucose [cytosol] + H+ [cytosol] + phosphate [cytosol] | several | 3.6.3.17 | - | -
GLCptspp: D-glucose transport via PEP:Pyr PTS, periplasmatic | D-glucose [periplasm] + Phosphoenolpyruvate [cytosol] → D-Glucose 6-phosphate [cytosol] + Pyruvate [cytosol] | several | - | - | -
GLN_Ltex: L-glutamine diffusion extracellular to periplasm | L-glutamine [extracellular space] ⇌ L-glutamine [periplasm] | several | - | - | -
GLNabcpp: L-glutamine transport via ABC system, periplasmatic | ATP [cytosol] + L-glutamine [periplasm] + H2O [cytosol] → ADP [cytosol] + L-glutamine [cytosol] + H+ [cytosol] + phosphate [cytosol] | several | 3.6.3.21 | - | -
GLNt2rpp: L-glutamine reversible transport via proton symport, periplasmatic | L-glutamine [periplasm] + H+ [periplasm] ⇌ L-glutamine [cytosol] + H+ [cytosol] | several | - | - | -
GLTMN_GLCtex: Galantamine Glucuronide diffusion extracellular to periplasm | Galantamine Glucuronide [extracellular space] ⇌ Galantamine Glucuronide [periplasm] | several | - | - | -
GLTMN_GLCt2pp: Glucuronate transport in via proton symport Galantamine Glucuronide, periplasmatic | Galantamine Glucuronide [periplasm] + H+ [periplasm] → Galantamine Glucuronide [cytosol] + H+ [cytosol] | several | - | - | -
GLTMNtepp: beta-glucuronidase reaction product export Galantamine, periplasmatic | Galantamine [cytosol] → Galantamine [periplasm] | several | - | - | -
GLTMNtex: Galantamine diffusion extracellular to periplasm | Galantamine [extracellular space] ⇌ Galantamine [periplasm] | several | - | - | -
GLU_Ltex: L-glutamate diffusion extracellular to periplasm | L-glutamate [extracellular space] ⇌ L-glutamate [periplasm] | several | - | - | -
GLUabcpp: L-glutamate transport via ABC system, periplasmatic | ATP [cytosol] + L-glutamate [periplasm] + H2O [cytosol] → ADP [cytosol] + L-glutamate [cytosol] + H+ [cytosol] + phosphate [cytosol] | several | 3.6.3.21 | - | -
GLUt2pp: L-glutamate transport in via proton symport, periplasmatic | L-glutamate [periplasm] + H+ [periplasm] → L-glutamate [cytosol] + H+ [cytosol] | several | - | - | -
r1144pp: Major Facilitator (Mfs) Tcdb:2.A.18.6.3, periplasmatic | L-glutamate [periplasm] + Sodium [periplasm] → L-glutamate [cytosol] + Sodium [cytosol] | several | - | - | -
GLYASNtex: Glycyl-L-asparagine diffusion extracellular to periplasm | Glycyl-L-asparagine [extracellular space] ⇌ Glycyl-L-asparagine [periplasm] | several | - | - | -
GLYASNabcpp: Glycyl-L-asparagine transport via ABC system, periplasmatic | ATP [cytosol] + Glycyl-L-asparagine [periplasm] + H2O [cytosol] → ADP [cytosol] + Glycyl-L-asparagine [cytosol] + H+ [cytosol] + phosphate [cytosol] | several | - | - | -
GLYASPtex: Glycyl-L-aspartate diffusion extracellular to periplasm | Glycyl-L-aspartate [extracellular space] ⇌ Glycyl-L-aspartate [periplasm] | several | - | - | -
GLYASPabcpp: Glycyl-L-aspartate transport via ABC system, periplasmatic | ATP [cytosol] + Glycyl-L-aspartate [periplasm] + H2O [cytosol] → ADP [cytosol] + Glycyl-L-aspartate [cytosol] + H+ [cytosol] + phosphate [cytosol] | several | - | - | -
GLYBtex: glycine betaine diffusion extracellular to periplasm | glycine betaine [extracellular space] ⇌ glycine betaine [periplasm] | several | - | - | -
GLYBabcpp: Glycine betaine transport via ABC system, periplasmatic | ATP [cytosol] + glycine betaine [periplasm] + H2O [cytosol] → ADP [cytosol] + glycine betaine [cytosol] + H+ [cytosol] + phosphate [cytosol] | several | - | - | -
GLYBt2rpp: Glycine betaine transport via proton symport, reversible, periplasmatic | glycine betaine [periplasm] + H+ [periplasm] ⇌ glycine betaine [cytosol] + H+ [cytosol] | several | - | - | -